# Pyrimidine metabolism - Mycobacterium tuberculosis CDC1551
KEGG pathway mtc00240
Organism: Mycobacterium tuberculosis CDC1551 (Prokaryotes > Bacteria > Actinomycetota > Mycobacterium)
Derived from the reference map by orthology, which does not show that the pathway is active here.
Class: Metabolism > Nucleotide metabolism

Pyrimidine deoxyribonucleotide biosynthesis, UDP => dTTP (module M00938, complete in this genome)
1. UDP => dUDP. dUDP + Thioredoxin disulfide + H2O <=> Thioredoxin + UDP (R02018, EC 1.17.4.1). Catalysed by ribonucleoside-diphosphate reductase alpha chain: MT0596, nrdE (MT3137); ribonucleoside-diphosphate reductase beta chain: MT0244, nrdF-1 (MT2033), nrdF-2 (MT3133).
2. dUDP <=> dUTP. ATP + dUDP <=> ADP + dUTP (R02331, EC 2.7.4.6). Catalysed by nucleoside-diphosphate kinase: ndk (MT2521).
3. dUTP => dUMP. dUTP + H2O <=> dUMP + Diphosphate (R02100, EC 3.6.1.23). Catalysed by dUTP diphosphatase: dut (MT2771).
4. dUMP => dTMP. dUMP + 5,10-Methylenetetrahydrofolate <=> Dihydrofolate + dTMP (R02101, EC 2.1.1.45). Catalysed by thymidylate synthase: thyA (MT2834). Alternatively: 5,10-Methylenetetrahydrofolate + dUMP + NADPH + H+ <=> Tetrahydrofolate + dTMP + NADP+ (R06613, EC 2.1.1.148). Catalysed by thymidylate synthase (FAD): thyX (MT2824).
5. dTMP => dTDP. ATP + dTMP <=> ADP + dTDP (R02094, EC 2.7.4.9). Catalysed by dTMP kinase: MT3345.
6. dTDP <=> dTTP. ATP + dTDP <=> ADP + dTTP (R02093, EC 2.7.4.6). Catalysed by nucleoside-diphosphate kinase: ndk.

Pyrimidine ribonucleotide biosynthesis, UMP => UDP/UTP,CDP/CTP (module M00052, complete in this genome)
1. UMP <=> UDP. ATP + UMP <=> ADP + UDP (R00158, EC 2.7.4.22). Catalysed by uridylate kinase: pyrH (MT2951).
2. UDP <=> UTP. ATP + UDP <=> ADP + UTP (R00156, EC 2.7.4.6). Catalysed by nucleoside-diphosphate kinase: ndk.
3. UTP => CTP. ATP + UTP + Ammonia <=> ADP + Orthophosphate + CTP (R00571, EC 6.3.4.2). Catalysed by CTP synthase: pyrG (MT1738). Alternatively: ATP + UTP + L-Glutamine + H2O <=> ADP + Orthophosphate + CTP + L-Glutamate (R00573, EC 6.3.4.2). Catalysed by CTP synthase: pyrG.
4. CTP <=> CDP. ATP + CDP <=> ADP + CTP (R00570, EC 2.7.4.6). Catalysed by nucleoside-diphosphate kinase: ndk.

Deoxyribonucleotide biosynthesis, ADP/GDP/CDP/UDP => dATP/dGTP/dCTP/dUTP (module M00053, complete in this genome)
1. ADP => dADP. dADP + Thioredoxin disulfide + H2O <=> Thioredoxin + ADP (R02017, EC 1.17.4.1). Catalysed by ribonucleoside-diphosphate reductase alpha chain: MT0596, nrdE; ribonucleoside-diphosphate reductase beta chain: MT0244, nrdF-1, nrdF-2.
2. dADP => dATP. ATP + dADP <=> ADP + dATP (R01137, EC 2.7.4.6). Catalysed by nucleoside-diphosphate kinase: ndk.
3. New starting compound: GDP => dGDP. dGDP + Thioredoxin disulfide + H2O <=> GDP + Thioredoxin (R02019, EC 1.17.4.1). Catalysed by ribonucleoside-diphosphate reductase alpha chain: MT0596, nrdE; ribonucleoside-diphosphate reductase beta chain: MT0244, nrdF-1, nrdF-2.
4. dGDP => dGTP. ATP + dGDP <=> ADP + dGTP (R01857, EC 2.7.4.6). Catalysed by nucleoside-diphosphate kinase: ndk.
5. New starting compound: CDP => dCDP. dCDP + Thioredoxin disulfide + H2O <=> Thioredoxin + CDP (R02024, EC 1.17.4.1). Catalysed by ribonucleoside-diphosphate reductase alpha chain: MT0596, nrdE; ribonucleoside-diphosphate reductase beta chain: MT0244, nrdF-1, nrdF-2.
6. dCDP <=> dCTP. ATP + dCDP <=> ADP + dCTP (R02326, EC 2.7.4.6). Catalysed by nucleoside-diphosphate kinase: ndk.
7. New starting compound: UDP => dUDP. Reaction R02018 (MT0596, nrdE, MT0244, nrdF-1, nrdF-2), as in step 1 of module M00938.
8. dUDP <=> dUTP. Reaction R02331 (ndk), as in step 2 of module M00938.

De novo pyrimidine biosynthesis, glutamine (+ PRPP) => UMP (module M00051, partly present)
1. L-Glutamine => Carbamoyl phosphate. 2 ATP + L-Glutamine + HCO3- + H2O <=> 2 ADP + Orthophosphate + L-Glutamate + Carbamoyl phosphate (R00575, EC 6.3.5.5). Catalysed by carbamoyl-phosphate synthase large subunit: carB (MT1428); carbamoyl-phosphate synthase small subunit: carA (MT1427).
2. Carbamoyl phosphate => N-Carbamoyl-L-aspartate. Carbamoyl phosphate + L-Aspartate <=> Orthophosphate + N-Carbamoyl-L-aspartate (R01397, EC 2.1.3.2). Catalysed by aspartate carbamoyltransferase catalytic subunit: pyrB (MT1424).
3. N-Carbamoyl-L-aspartate <=> (S)-Dihydroorotate. (S)-Dihydroorotate + H2O <=> N-Carbamoyl-L-aspartate (R01993, EC 3.5.2.3). Catalysed by dihydroorotase: pyrC (MT1425).
4. (S)-Dihydroorotate <=> Orotate. (S)-Dihydroorotate + Quinone <=> Orotate + Hydroquinone (R01868, EC 1.3.5.2). Catalysed by dihydroorotate dehydrogenase: pyrD (MT2197).
5. Orotate + 5-Phospho-alpha-D-ribose 1-diphosphate <=> Orotidine 5'-phosphate. Orotidine 5'-phosphate + Diphosphate <=> Orotate + 5-Phospho-alpha-D-ribose 1-diphosphate (R01870, EC 2.4.2.10). Catalysed by orotate phosphoribosyltransferase: pyrE (MT0395).
6. Orotidine 5'-phosphate => UMP. Orotidine 5'-phosphate <=> UMP + CO2 (R00965, EC 4.1.1.23). Catalysed by orotidine-5'-phosphate decarboxylase: pyrF (MT1429).

Further reactions
Uracil => UMP. UMP + Diphosphate <=> Uracil + 5-Phospho-alpha-D-ribose 1-diphosphate (R00966, EC 2.4.2.9). Catalysed by uracil phosphoribosyltransferase: upp (MT3408); pyrimidine operon attenuation protein / uracil phosphoribosyltransferase: pyrR (MT1423).
dUMP => dUDP. ATP + dUMP <=> ADP + dUDP (R02098, EC 2.7.4.9). Catalysed by dTMP kinase: MT3345.
Deoxyuridine <=> Uracil. Deoxyuridine + Orthophosphate <=> Uracil + 2-Deoxy-D-ribose 1-phosphate (R02484, EC 2.4.2.4). Catalysed by thymidine phosphorylase: deoA (MT3415).
Thymidine <=> Thymine + 2-Deoxy-D-ribose 1-phosphate. Thymidine + Orthophosphate <=> Thymine + 2-Deoxy-D-ribose 1-phosphate (R01570, EC 2.4.2.4). Catalysed by thymidine phosphorylase: deoA.
dTTP => dTMP. dTTP + H2O <=> dTMP + Diphosphate (R11323, EC 3.6.1.9, 3.6.1.-). Catalysed by nucleoside triphosphate diphosphatase: MT1049; nucleoside triphosphate pyrophosphatase: maf (MT3381).
UTP => UMP. UTP + H2O <=> UMP + Diphosphate (R00662, EC 3.6.1.9, 3.6.1.-). Catalysed by nucleoside triphosphate diphosphatase: MT1049; nucleoside triphosphate pyrophosphatase: maf.
CTP => CMP. CTP + H2O <=> CMP + Diphosphate (R00515, EC 3.6.1.9, 3.6.1.-). Catalysed by nucleoside triphosphate diphosphatase: MT1049; nucleoside triphosphate pyrophosphatase: maf.
CMP <=> CDP. ATP + CMP <=> ADP + CDP (R00512, EC 2.7.4.25). Catalysed by CMP/dCMP kinase: cmk (MT1752).
dCMP <=> dCDP. ATP + dCMP <=> ADP + dCDP (R01665, EC 2.7.4.25). Catalysed by CMP/dCMP kinase: cmk.
2'-Deoxy-5-hydroxymethylcytidine-5'-diphosphate => 2'-Deoxy-5-hydroxymethylcytidine-5'-triphosphate. 2'-Deoxy-5-hydroxymethylcytidine-5'-diphosphate + ATP <=> 2'-Deoxy-5-hydroxymethylcytidine-5'-triphosphate + ADP (R00139, EC 2.7.4.6). Catalysed by nucleoside-diphosphate kinase: ndk.
Deoxycytidine => Deoxyuridine. Deoxycytidine + H2O <=> Deoxyuridine + Ammonia (R02485, EC 3.5.4.5). Catalysed by cytidine deaminase: cdd (MT3416).
dCTP => dUTP. dCTP + H2O <=> dUTP + Ammonia (R02325, EC 3.5.4.13). Catalysed by dCTP deaminase: dcd (MT0336).
Cytidine => Uridine. Cytidine + H2O <=> Uridine + Ammonia (R01878, EC 3.5.4.5). Catalysed by cytidine deaminase: cdd.

Modules complete in this genome
Pyrimidine ribonucleotide biosynthesis, UMP => UDP/UTP,CDP/CTP (M00052)
Deoxyribonucleotide biosynthesis, ADP/GDP/CDP/UDP => dATP/dGTP/dCTP/dUTP (M00053)
Pyrimidine deoxyribonucleotide biosynthesis, UDP => dTTP (M00938)
